Model Exported from COBRA Toolbox (emilpaulitz/PCM): Biosynthesis of various nucleotide sugars
Organism: an organism or community that the file does not name
3 reactions and 1 gene.

1. GTP:alpha-D-mannose-1-phosphate guanylyltransferase (R00885), EC 2.7.7.13
   H+, proton + D-Mannose 1-phosphate + Guanosine triphosphate + 0.44804 prot_standard -> Diphosphate, Pyrophosphate + GDP-mannose  (chloroplast)
   Note: Imported from aragem model, gpr from Uniprot

2. GDP-alpha-D-mannose 4,6-hydro-lyase (GDP-4-dehydro-alpha-D-rhamnose-forming); (R00888), EC 4.2.1.47
   GDP-mannose + 1.28653 prot_Q9SNY3 -> H2O, water + GDP-4-dehydro-6-deoxy-D-mannose  (chloroplast)
   Genes: At5g66280
   Note: Evidence and GPR from Uniprot or BRENDA

3. GDP-L-fucose:NADP+ 4-oxidoreductase (3,5-epimerizing) (R05692), EC 1.1.1.271
   Nicotinamide adenine dinucleotide phosphate - reduced + H+, proton + GDP-4-dehydro-6-deoxy-D-mannose + 0.44804 prot_standard -> Nicotinamide adenine dinucleotide phosphate + GDP-L-fucose  (chloroplast)
   Note: Imported from aragem model, gpr from Uniprot